# Protein export - Psychrobacter sp. P11G5
KEGG pathway psyg03060
Organism: Psychrobacter sp. P11G5 (Prokaryotes > Bacteria > other Gammaproteobacteria > Psychrobacter)
Derived from the reference map by orthology, which does not show that the pathway is active here.
Class: Genetic Information Processing > Folding, sorting and degradation

Genes
* secY (AK825_02960): preprotein translocase subunit SecY [K03076]
* AK825_12455: preprotein translocase subunit SecE [K03073]
* AK825_00375: preprotein translocase subunit SecG [K03075]
* secD (AK825_07890): preprotein translocase subunit SecD [K03072]
* AK825_07895: preprotein translocase subunit SecF [K03074]
* AK825_07885: preprotein translocase subunit YajC [K03210]
* AK825_14025: insertase [K03217]
* secA (AK825_01620): preprotein translocase subunit SecA [K03070; EC 7.4.2.8]
* AK825_03765: preprotein translocase subunit SecB [K03071]
* AK825_11370: RNA-binding protein [K03106; EC 3.6.5.4]
* AK825_06030: cell division protein FtsY [K03110]
* AK825_07235: arsenic ABC transporter ATPase [K01551; EC 7.3.2.7, 7.3.-.-]
* AK825_10945: preprotein translocase subunit TatA [K03116]
* AK825_13065: preprotein translocase subunit TatA [K03116]
* AK825_10940: preprotein translocase subunit TatB [K03117]
* AK825_10935: preprotein translocase [K03118]
* AK825_13075: preprotein translocase [K03118]
* AK825_02110: signal peptidase [K03100; EC 3.4.21.89]
* AK825_02320: lipoprotein signal peptidase [K03101; EC 3.4.23.36]
* AK825_14120: lipoprotein signal peptidase [K03101; EC 3.4.23.36]
